Muricauda_eckloniae (AuReMe/HoloInteract): Glycine, serine and threonine metabolism
Organism: an organism or community that the file does not name
3 reactions and 4 genes.
The model file names no subsystems; reactions are grouped by the subsystem or pathway that their identifiers have in BiGG, VMH, KEGG or MetaCyc, so a group may be only a fragment of its pathway.

1. L-Serine hydro-lyase (adding indoleglycerol-phosphate)
   (1S,2R)-1-C-(indol-3-yl)glycerol 3-phosphate + L-serine -> L-tryptophan + H2O + D-glyceraldehyde 3-phosphate  (cytosol)
   Genes: (BSI__Clin_U_DA1__k141_33122_65) or (BSI__Clin_U_DA1__k141_33122_64)

2. L-serine ammonia-lyase
   L-serine -> pyruvate + ammonium  (cytosol)
   Genes: BSI__Clin_U_DA1__k141_137024_559

3. L-Allothreonine acetaldehyde-lyase
   L-allo-threonine <-> glycine + acetaldehyde  (cytosol)
   Genes: BSI__Clin_U_DA1__k141_17063_42